Organism: Saccharomyces cerevisiae
Category: Metabolic

Description
The biosynthesis of cardiolipin (CL) begins in the endoplasmic reticulum. Glycerone phosphate interacts with an NADPH resulting in the release of NADP and glycerol 3-phosphate. Glycerol 3-phosphate reacts with glycerol-3-phosphate O-acyltransferase resulting in the release of 1-acyl-sn-glycerol 3-phosphate (lysophosphatidic acid or LysoPA). The resulting compound reacts with an acyl-CoA via lysophosphatidate acyltransferase, resulting in the release of a phosphatidic acid (PA or 1,2-diacyl-sn-glycerol 3-phosphate). Phosphatidic acid is transported to the mitochondrial outer membrane. Once in, it gets transported into the mitochondrial inner membrane. The phosphatidic acid reacts with cytidine triphosphate through a phosphatidate cytidyltransferase resulting in the release of a CDP-diacylglycerol (CDP-DG). The resulting compound reacts with a glycerol 3-phosphate through a CDP-diacylglycerol-glycerol-3-phosphate 3-phosphatidyltransferase resulting in the release of cytidine monophosphate and phosphatidylglycerophosphate (PGP). PGP reacts with phosphatidylglycerophosphatase GEP4 resulting in the release of phosphatidylglycerol (PG). PG reacts with a CDP-DG through a cardiolipin synthase resulting in the release of CL and cytidine monophosphate. Cardiolipin remodelling begins with the removal of an acyl chain to form 1-monolysocardiolipin (1-MLCL) via the lipase Cld1p. This is followed by the enzyme Taz1p transferring an acyl chain from a phospholipid (e.g. phosphatidylcholine) to reform cardiolipin.

Reactions
1. Hydrogen Ion + Glycerone phosphate + NADPH => NADP + Glycerol 3-phosphate
2. (2E)-Hexadecenoyl-CoA + Glycerol 3-phosphate => Coenzyme A + 1-palmitoylglycerol 3-phosphate; catalyst: Glycerol-3-phosphate O-acyltransferase (GPT2, SCT1)
3. Palmityl-CoA + 1-palmitoylglycerol 3-phosphate => Coenzyme A + PA(15:1(9Z)/15:1(9Z)); catalyst: oleoyl-CoA: lysophosphatidate acyltransferase (LOA1, ALE1, TGL4, SLC1, TGL5)
4. Transport: PA(15:1(9Z)/15:1(9Z)) [Mitochondrial Outer Membrane] => PA(15:1(9Z)/15:1(9Z)) [Inner Membrane]; transporter: Ups1/Mdm35p heterodimer (UPS1, MDM35)
5. Transport: PA(15:1(9Z)/15:1(9Z)) [Endoplasmic Reticulum] => PA(15:1(9Z)/15:1(9Z)) [Mitochondrial Outer Membrane]; transporter: ERMES COMPLEX (MMM1, MDM12, MDM10, MDM34)
6. Cytidine triphosphate + Hydrogen Ion + PA(15:1(9Z)/15:1(9Z)) => CDP-DG(15:1(9Z)/15:1(9Z)) + Pyrophosphate; catalyst: Phosphatidate cytidylyltransferase (CDS1, TAM41); EC 2.7.7.41
7. CDP-DG(15:1(9Z)/15:1(9Z)) + Glycerol 3-phosphate => PGP(15:1(9Z)/15:1(9Z)) + Cytidine monophosphate + Hydrogen Ion; catalyst: CDP-diacylglycerol--glycerol-3-phosphate 3-phosphatidyltransferase (PGS1); EC 2.7.8.5
8. PGP(15:1(9Z)/15:1(9Z)) + Water => PG(15:1(9Z)/15:1(9Z)) + Phosphate; catalyst: Phosphatidylglycerophosphatase GEP4, mitochondrial (GEP4); EC 3.1.3.27
9. PG(15:1(9Z)/15:1(9Z)) + CDP-DG(16:0/24:1(11Z)) => Cytidine monophosphate + Hydrogen Ion + CL(15:1(9Z)/15:1(9Z)/16:0/24:1(11Z)); catalyst: Cardiolipin synthase (CMP-forming) (CRD1); EC 2.7.8.41
10. CL(15:1(9Z)/15:1(9Z)/16:0/24:1(11Z)) => CL(15:1(9Z)/15:1(9Z)/16:0/24:1(11Z)) (the change is not specified)
11. CL(15:1(9Z)/15:1(9Z)/16:0/24:1(11Z)) => 1-MLCL(0:0/15:1(9Z)/15:1(9Z)/16:0); catalyst: lipase Cldp1 (CENPK1137D_3078)
12. 1-MLCL(0:0/15:1(9Z)/15:1(9Z)/16:0) => 2-MLCL(15:1(9Z)/15:1(9Z)/16:0/0:0)
13. 2-MLCL(15:1(9Z)/15:1(9Z)/16:0/0:0) => 2-MLCL(15:1(9Z)/15:1(9Z)/16:0/0:0) (the change is not specified)
14. 2-MLCL(15:1(9Z)/15:1(9Z)/16:0/0:0) => CL(15:1(9Z)/15:1(9Z)/16:0/24:1(11Z)); catalyst: transacylase Taz1p (CENPK1137D_1833)

Proteins
Glycerol-3-phosphate O-acyltransferase 2 (GPT2, P36148); Glycerol-3-phosphate O-acyltransferase 1 (SCT1, P32784); acyl-CoA:lyso-phospholipid acyltransferase (ALE1, Q08548); Probable 1-acyl-sn-glycerol-3-phosphate acyltransferase (SLC1, P33333); Lipase 4 (TGL4, P36165); Lysophosphatidic acid:oleoyl-CoA acyltransferase 1 (LOA1, Q06508); Lipase 5 (TGL5, Q12043); CDP-diacylglycerol--glycerol-3-phosphate 3-phosphatidyltransferase (PGS1, P25578); Phosphatidate cytidylyltransferase, mitochondrial (TAM41, P53230); Phosphatidylglycerophosphatase GEP4, mitochondrial (GEP4, P38812); Protein UPS1, mitochondrial (UPS1, Q05776); Mitochondrial distribution and morphology protein 34 (MDM34, P53083); Phosphatidate cytidylyltransferase (CDS1, P38221); Mitochondrial distribution and morphology protein 35 (MDM35, O60200); Maintenance of mitochondrial morphology protein 1 (MMM1, P41800); Mitochondrial distribution and morphology protein 10 (MDM10, P18409); Mitochondrial distribution and morphology protein 12 (MDM12, Q92328); Cardiolipin synthase (CMP-forming) (CRD1, Q07560); lipase Cldp1 (CENPK1137D_3078, N1P9W4); transacylase Taz1p (CENPK1137D_1833, N1NWI7)

Metabolites
(2E)-Hexadecenoyl-CoA; 1-MLCL(0:0/15:1(9Z)/15:1(9Z)/16:0); 1-palmitoylglycerol 3-phosphate; 2-MLCL(15:1(9Z)/15:1(9Z)/16:0/0:0); CDP-DG(15:1(9Z)/15:1(9Z)); CDP-DG(16:0/24:1(11Z)); CL(15:1(9Z)/15:1(9Z)/16:0/24:1(11Z)); Coenzyme A; Cytidine monophosphate; Cytidine triphosphate; Glycerol 3-phosphate; Glycerone phosphate; Hydrogen Ion; NADP; NADPH; PA(15:1(9Z)/15:1(9Z)); PG(15:1(9Z)/15:1(9Z)); PGP(15:1(9Z)/15:1(9Z)); Palmityl-CoA; Phosphate; Pyrophosphate; Water

Pathway: Cardiolipin Biosynthesis CL(15:1(9Z)/15:1(9Z)/16:0/24:1(11Z)) (SMP0011383, PW012241)